lane122s000601_bin.5.o (franciscozorrilla/soil_auxo): Transport
Organism: an organism or community that the file does not name
64 reactions and 28 genes.
The model file names no subsystems; reactions are grouped by the subsystem or pathway that their identifiers have in BiGG, VMH, KEGG or MetaCyc, so a group may be only a fragment of its pathway.

1. MNXR68734
   4-Hydroxy-benzyl alcohol [extracellular space] ⇌ 4-Hydroxy-benzyl alcohol [cytosol]

2. N-Acetyl-D-glucosamine transport via PEP:Pyr PTS
   N-Acetyl-D-glucosamine [extracellular space] + Phosphoenolpyruvate [cytosol] → N-Acetyl-D-glucosamine 6-phosphate [cytosol] + Pyruvate [cytosol]
   Genes: k141_588242_flag_0_multi_9_6369_len_15256_5 and k141_588242_flag_0_multi_9_6369_len_15256_6

3. Adenosine transport in via proton symport
   Adenosine [extracellular space] + H+ [extracellular space] → Adenosine [cytosol] + H+ [cytosol]
   Genes: k141_663312_flag_0_multi_9_9980_len_53233_19

4. ARBT6Pt
   Arbutin 6-phosphate [extracellular space] ⇌ Arbutin 6-phosphate [cytosol]

5. Arbutin transport via PEPPyr PTS
   Arbutin [extracellular space] + Phosphoenolpyruvate [cytosol] → Arbutin 6-phosphate [cytosol] + Pyruvate [cytosol]
   Genes: k141_588242_flag_0_multi_9_6369_len_15256_5 and k141_588242_flag_0_multi_9_6369_len_15256_6

6. L-arabinose transport via ABC system, EC 3.6.3.17
   L-Arabinose [extracellular space] + ATP [cytosol] + H2O [cytosol] → ADP [cytosol] + L-Arabinose [cytosol] + H+ [cytosol] + Phosphate [cytosol]
   Genes: k141_298290_flag_0_multi_9_0000_len_7082_3 and k141_298290_flag_0_multi_9_0000_len_7082_4

7. L-arabinose transport via proton symport
   L-Arabinose [extracellular space] + H+ [extracellular space] → L-Arabinose [cytosol] + H+ [cytosol]
   Genes: k141_284808_flag_0_multi_9_9435_len_32058_2

8. Arsenite transport via diffusion (extracellular to cytoplasm)
   Arsenite [cytosol] ⇌ Arsenite [extracellular space]

9. COAt
   Coenzyme A [extracellular space] ⇌ Coenzyme A [cytosol]

10. Chromate transport out via proton antiport
   Chromate [cytosol] + H+ [extracellular space] → Chromate [extracellular space] + H+ [cytosol]

11. Cys Gly transport in via symport
   Cys Gly [extracellular space] + H+ [extracellular space] → Cys Gly [cytosol] + H+ [cytosol]

12. Cytidine transport in via proton symport
   Cytidine [extracellular space] + H+ [extracellular space] → Cytidine [cytosol] + H+ [cytosol]
   Genes: k141_663312_flag_0_multi_9_9980_len_53233_19

13. Major Facilitator(MFS) TCDB:2.A.1.14.6
   Chloride [extracellular space] ⇌ Chloride [cytosol]

14. Copper export via ATPase, EC 3.6.3.4
   ATP [cytosol] + Copper [cytosol] + H2O [cytosol] → ADP [cytosol] + Copper [extracellular space] + H+ [cytosol] + Phosphate [cytosol]
   Genes: k141_598985_flag_1_multi_9_0000_len_82751_47

15. 5-Deoxy-D-ribose transport by diffusion
   5'-deoxyribose [cytosol] → 5'-deoxyribose [extracellular space]

16. S-methyl-5-thio-D-ribose 1-phosphate transport via diffusion
   5-Methylthio-5-deoxy-D-ribulose 1-phosphate [cytosol] → 5-Methylthio-5-deoxy-D-ribulose 1-phosphate [extracellular space]

17. Iron (II) transport via ABC system
   ATP [cytosol] + Fe2+ [extracellular space] + H2O [cytosol] → ADP [cytosol] + Fe2+ [cytosol] + H+ [cytosol] + Phosphate [cytosol]
   Genes: k141_272486_flag_0_multi_5_9991_len_67493_31

18. Iron (III) transport via ABC system, EC 3.6.3.30
   ATP [cytosol] + Iron (Fe3+) [extracellular space] + H2O [cytosol] → ADP [cytosol] + Iron (Fe3+) [cytosol] + H+ [cytosol] + Phosphate [cytosol]
   Genes: k141_364359_flag_0_multi_9_9374_len_23291_11

19. D-fructose transport via PEP:Pyr PTS
   D-Fructose [extracellular space] + Phosphoenolpyruvate [cytosol] → D-Fructose 1-phosphate [cytosol] + Pyruvate [cytosol]
   Genes: (k141_588242_flag_0_multi_9_6369_len_15256_5 and k141_588242_flag_0_multi_9_6369_len_15256_6) or (k141_588242_flag_0_multi_9_6369_len_15256_1 and k141_588242_flag_0_multi_9_6369_len_15256_5 and k141_588242_flag_0_multi_9_6369_len_15256_6)

20. D-glucosamine transport via PEP:Pyr PTS
   D-Glucosamine [extracellular space] + Phosphoenolpyruvate [cytosol] → D-Glucosamine 6-phosphate [cytosol] + Pyruvate [cytosol]
   Genes: k141_588242_flag_0_multi_9_6369_len_15256_5 and k141_588242_flag_0_multi_9_6369_len_15256_6

21. D-glucose transport via PEP:Pyr PTS
   D-Glucose [extracellular space] + Phosphoenolpyruvate [cytosol] → D-Glucose 6-phosphate [cytosol] + Pyruvate [cytosol]
   Genes: k141_588242_flag_0_multi_9_6369_len_15256_5 and k141_588242_flag_0_multi_9_6369_len_15256_6

22. L-glutamine transport via ABC system, EC 3.6.3.21
   ATP [cytosol] + L-Glutamine [extracellular space] + H2O [cytosol] → ADP [cytosol] + L-Glutamine [cytosol] + H+ [cytosol] + Phosphate [cytosol]
   Genes: k141_208049_flag_0_multi_7_0000_len_45837_29 or k141_68497_flag_1_multi_8_8627_len_39048_5

23. Glucan transport via ATP transporter
   ATP [cytosol] + Beta-1,3/1,4-glucan (Barley, n=6, Glc beta1->3,4 Glc) [extracellular space] + H2O [cytosol] → ADP [cytosol] + Beta-1,3/1,4-glucan (Barley, n=6, Glc beta1->3,4 Glc) [cytosol] + H+ [cytosol] + Phosphate [cytosol]

24. Glucan transport via ATP transporter
   ATP [cytosol] + Beta-1,3/1,4-glucan (Barley, n=4, Glc beta1->3,4 Glc) [extracellular space] + H2O [cytosol] → ADP [cytosol] + Beta-1,3/1,4-glucan (Barley, n=4, Glc beta1->3,4 Glc) [cytosol] + H+ [cytosol] + Phosphate [cytosol]

25. H2s transport (diffusion)
   Hydrogen sulfide [cytosol] ⇌ Hydrogen sulfide [extracellular space]
   Genes: none (spontaneous)

26. Hydroxymethl pyrimidine phosphate ABC transport
   4-Amino-5-hydroxymethyl-2-methylpyrimidine [extracellular space] + ATP [cytosol] + H2O [cytosol] → 4-Amino-5-hydroxymethyl-2-methylpyrimidine [cytosol] + ADP [cytosol] + H+ [cytosol] + Phosphate [cytosol]

27. Inositol transport in via ABC transport
   ATP [cytosol] + H2O [cytosol] + Myo-Inositol [extracellular space] → ADP [cytosol] + H+ [cytosol] + Myo-Inositol [cytosol] + Phosphate [cytosol]
   Genes: k141_594516_flag_0_multi_6_9890_len_36260_25

28. Lactose transport via ABC system (import)
   ATP [cytosol] + H2O [cytosol] + Lactose [extracellular space] → ADP [cytosol] + H+ [cytosol] + Lactose [cytosol] + Phosphate [cytosol]
   Genes: k141_629696_flag_0_multi_10_0000_len_78965_25 and k141_629696_flag_0_multi_10_0000_len_78965_26 and k141_629696_flag_0_multi_10_0000_len_78965_27

29. Laminoribiose transport via ABC-transporter
   ATP [cytosol] + H2O [cytosol] + Laminaribiose [extracellular space] → ADP [cytosol] + H+ [cytosol] + Laminaribiose [cytosol] + Phosphate [cytosol]

30. MAN1P transport inout via proton symport
   H+ [extracellular space] + D-Mannose 1-phosphate [extracellular space] ⇌ H+ [cytosol] + D-Mannose 1-phosphate [cytosol]

31. D-mannose transport via PEP:Pyr PTS
   D-Mannose [extracellular space] + Phosphoenolpyruvate [cytosol] → D-Mannose 6-phosphate [cytosol] + Pyruvate [cytosol]
   Genes: k141_588242_flag_0_multi_9_6369_len_15256_5 and k141_588242_flag_0_multi_9_6369_len_15256_6

32. D-methionine transport via ABC system
   ATP [cytosol] + H2O [cytosol] + D-Methionine [extracellular space] → ADP [cytosol] + H+ [cytosol] + D-Methionine [cytosol] + Phosphate [cytosol]
   Genes: k141_544920_flag_1_multi_7_7133_len_20254_11 or k141_609125_flag_0_multi_9_9975_len_43118_7

33. L-methionine transport via ABC system
   ATP [cytosol] + H2O [cytosol] + L-Methionine [extracellular space] → ADP [cytosol] + H+ [cytosol] + L-Methionine [cytosol] + Phosphate [cytosol]
   Genes: k141_544920_flag_1_multi_7_7133_len_20254_11 or k141_609125_flag_0_multi_9_9975_len_43118_7

34. Magnesium transport in/out via permease (no H+)
   Magnesium [cytosol] ⇌ Magnesium [extracellular space]
   Genes: k141_72881_flag_1_multi_8_0000_len_17483_11

35. D-Mannitol 1-phosphate transport (transport mechanism unknown - evidence from biolog data)
   D-Mannitol 1-phosphate [extracellular space] ⇌ D-Mannitol 1-phosphate [cytosol]

36. Mannitol transport via PEP:Pyr PTS
   D-Mannitol [extracellular space] + Phosphoenolpyruvate [cytosol] → D-Mannitol 1-phosphate [cytosol] + Pyruvate [cytosol]
   Genes: k141_588242_flag_0_multi_9_6369_len_15256_5 and k141_588242_flag_0_multi_9_6369_len_15256_6

37. Nickel transport via ABC system, EC 3.6.3.24
   ATP [cytosol] + H2O [cytosol] + Nickel [extracellular space] → ADP [cytosol] + H+ [cytosol] + Nickel [cytosol] + Phosphate [cytosol]
   Genes: k141_364359_flag_0_multi_9_9374_len_23291_11

38. Octadecanoate transport via proton symport
   H+ [periplasm] + Octadecanoate (n-C18:0) [periplasm] → H+ [cytosol] + Octadecanoate (n-C18:0) [cytosol]
   Genes: k141_39512_flag_1_multi_8_9509_len_36133_27

39. Octadecenoate transport via proton symport
   H+ [periplasm] + Octadecenoate (n-C18:1) [periplasm] → H+ [cytosol] + Octadecenoate (n-C18:1) [cytosol]
   Genes: k141_39512_flag_1_multi_8_9509_len_36133_27

40. PIMEtr
   Pimelate [extracellular space] → Pimelate [cytosol]

41. Phosphate transport via ABC system, EC 3.6.3.27
   ATP [cytosol] + H2O [cytosol] + Phosphate [extracellular space] → ADP [cytosol] + H+ [cytosol] + 2 Phosphate [cytosol]
   Genes: k141_598985_flag_1_multi_9_0000_len_82751_9

42. Propanoyl phosphate transport (transport mechanism unknown - evidence from biolog data)
   Propanoyl phosphate [extracellular space] ⇌ Propanoyl phosphate [cytosol]

43. L-proline transport via ABC system
   ATP [cytosol] + H2O [cytosol] + L-Proline [extracellular space] → ADP [cytosol] + H+ [cytosol] + Phosphate [cytosol] + L-Proline [cytosol]
   Genes: k141_295436_flag_1_multi_8_0000_len_13450_6

44. Putrescine transport via ABC system, EC 3.6.3.31
   ATP [cytosol] + H2O [cytosol] + Putrescine [extracellular space] → ADP [cytosol] + H+ [cytosol] + Phosphate [cytosol] + Putrescine [cytosol]
   Genes: k141_38647_flag_0_multi_7_3349_len_25764_3

45. Quinate transport (transport mechanism unknown - evidence from biolog data)
   Quinate [extracellular space] ⇌ Quinate [cytosol]

46. Riboflavin transport in via proton symport
   H+ [extracellular space] + Riboflavin C17H20N4O6 [extracellular space] → H+ [cytosol] + Riboflavin C17H20N4O6 [cytosol]

47. Spermidine transport via ABC system, EC 3.6.3.31
   ATP [cytosol] + H2O [cytosol] + Spermidine [extracellular space] → ADP [cytosol] + H+ [cytosol] + Phosphate [cytosol] + Spermidine [cytosol]
   Genes: k141_38647_flag_0_multi_7_3349_len_25764_3

48. Sucrose transport via PEP:Pyr PTS
   Phosphoenolpyruvate [cytosol] + Sucrose [extracellular space] → Pyruvate [cytosol] + Sucrose 6-phosphate [cytosol]
   Genes: k141_588242_flag_0_multi_9_6369_len_15256_5 and k141_588242_flag_0_multi_9_6369_len_15256_6

49. Sulfur diffusion
   Sulfur [extracellular space] ⇌ Sulfur [cytosol]
   Genes: none (spontaneous)

50. Thymidine transport in via proton symport
   H+ [extracellular space] + Thymidine [extracellular space] → H+ [cytosol] + Thymidine [cytosol]
   Genes: k141_663312_flag_0_multi_9_9980_len_53233_19

51. Alpha,alpha'-Trehalose 6-phosphate transport (transport mechanism unknown - evidence from biolog data)
   Alpha,alpha'-Trehalose 6-phosphate [extracellular space] ⇌ Alpha,alpha'-Trehalose 6-phosphate [cytosol]

52. Trehalose transport via PEP:Pyr PTS, EC 2.7.1.69
   Phosphoenolpyruvate [cytosol] + Trehalose [extracellular space] → Pyruvate [cytosol] + Alpha,alpha'-Trehalose 6-phosphate [cytosol]
   Genes: k141_588242_flag_0_multi_9_6369_len_15256_5 and k141_588242_flag_0_multi_9_6369_len_15256_6

53. L-valine transport via ABC system
   ATP [cytosol] + H2O [cytosol] + L-Valine [extracellular space] → ADP [cytosol] + H+ [cytosol] + Phosphate [cytosol] + L-Valine [cytosol]

54. Xylotriose ABC transport
   ATP [cytosol] + H2O [cytosol] + Xylotriose [extracellular space] → ADP [cytosol] + H+ [cytosol] + Phosphate [cytosol] + Xylotriose [cytosol]

55. Oligo-xylan ABC transport
   ATP [cytosol] + H2O [cytosol] + Xylan (4 backbone units, 1 glcur side chain) [extracellular space] → ADP [cytosol] + H+ [cytosol] + Phosphate [cytosol] + Xylan (4 backbone units, 1 glcur side chain) [cytosol]

56. Xylobiose ABC transport
   ATP [cytosol] + H2O [cytosol] + Xylobiose [extracellular space] → ADP [cytosol] + H+ [cytosol] + Phosphate [cytosol] + Xylobiose [cytosol]

57. D-xylose transport via ABC system
   ATP [cytosol] + H2O [cytosol] + D-Xylose [extracellular space] → ADP [cytosol] + H+ [cytosol] + Phosphate [cytosol] + D-Xylose [cytosol]
   Genes: k141_594516_flag_0_multi_6_9890_len_36260_25

58. Zinc transport via ABC system, EC 3.6.3.5
   ATP [cytosol] + H2O [cytosol] + Zinc [extracellular space] → ADP [cytosol] + H+ [cytosol] + Phosphate [cytosol] + Zinc [cytosol]
   Genes: k141_290760_flag_1_multi_9_6602_len_42307_1

59. Acetoin transport via ABC system
   R Acetoin [extracellular space] + ATP [cytosol] + H2O [cytosol] → R Acetoin [cytosol] + ADP [cytosol] + H+ [cytosol] + Phosphate [cytosol]
   Genes: k141_183483_flag_1_multi_8_0000_len_10613_6 and k141_392051_flag_1_multi_7_0000_len_11923_12 and k141_653552_flag_1_multi_7_0000_len_16399_12

60. Acetoin efflux  via ABC system
   R Acetoin [cytosol] + ATP [cytosol] + H2O [cytosol] → R Acetoin [extracellular space] + ADP [cytosol] + H+ [cytosol] + Phosphate [cytosol]
   Genes: k141_183483_flag_1_multi_8_0000_len_10613_6 and k141_392051_flag_1_multi_7_0000_len_11923_12 and k141_653552_flag_1_multi_7_0000_len_16399_12

61. Citrate transport in via Co complex
   Citrate [extracellular space] + Co2+ [extracellular space] + H+ [extracellular space] → Citrate [cytosol] + Co2+ [cytosol] + H+ [cytosol]

62. Cobalt (Co+2) transport via diffusion (extracellular to cytoplasm)
   Co2+ [cytosol] ⇌ Co2+ [extracellular space]

63. D-ribose transport via ABC system, EC 3.6.3.17
   ATP [cytosol] + H2O [cytosol] + D-Ribose [extracellular space] → ADP [cytosol] + H+ [cytosol] + Phosphate [cytosol] + D-Ribose [cytosol]
   Genes: k141_586442_flag_0_multi_1_0000_len_2860_2

64. D ribose transport out via ABC system
   ATP [cytosol] + H2O [cytosol] + D-Ribose [cytosol] → ADP [cytosol] + H+ [cytosol] + Phosphate [cytosol] + D-Ribose [extracellular space]
   Genes: k141_586442_flag_0_multi_1_0000_len_2860_2